Cardiolipin Biosynthesis CL(10:0/15:0/22:0/i-22:0) (SMP0177943)

Organism: Homo sapiens
Category: Metabolic

Description:
Cardiolipin (CL) is an important component of the inner mitochondrial membrane where it constitutes about 20% of the total lipid composition. It is essential for the optimal function of numerous enzymes that are involved in mitochondrial energy metabolism (Wikipedia). Cardiolipin biosynthesis occurs mainly in the mitochondria, but there also exists an alternative synthesis route for CDP-diacylglycerol that takes place in the endoplasmic reticulum. This second route may supplement this pathway. All membrane-localized enzymes are coloured dark green in the image. First, dihydroxyacetone phosphate (or glycerone phosphate) from glycolysis is used by the cytosolic enzyme glycerol-3-phosphate dehydrogenase [NAD(+)] to synthesize sn-glycerol 3-phosphate. Second, the mitochondrial outer membrane enzyme glycerol-3-phosphate acyltransferase esterifies an acyl-group to the sn-1 position of sn-glycerol 3-phosphate to form 1-acyl-sn-glycerol 3-phosphate (lysophosphatidic acid or LPA). Third, the enzyme 1-acyl-sn-glycerol-3-phosphate acyltransferase converts LPA into phosphatidic acid (PA or 1,2-diacyl-sn-glycerol 3-phosphate) by esterifying an acyl-group to the sn-2 position of the glycerol backbone. PA is then transferred to the inner mitochondrial membrane to continue cardiolipin synthesis. Fourth, magnesium-dependent phosphatidate cytidylyltransferase catalyzes the conversion of PA into CDP-diacylglycerol. Fifth, CDP-diacylglycerol--glycerol-3-phosphate 3-phosphatidyltransferase synthesizes phosphatidylglycerophosphate (PGP). Sixth, phosphatidylglycerophosphatase and protein-tyrosine phosphatase dephosphorylates PGP to form phosphatidylglycerol (PG). Last, cardiolipin synthase catalyzes the synthesis of cardiolipin by transferring a phosphatidyl group from a second CDP-diacylglycerol to PG. It requires a divalent metal cation cofactor.

References:
PMID 16678169, PMID 21173190, PMID 22409430, PMID 18238778, PMID 16460752, PMID 24549054, PMID 7772607, PMID 14702039, PMID 17974005